Diaphorobacter-nitroreducens (paromita98/RECONSTRUCTION-OF-GENOME-SCALE-METABOLIC-MODEL): glucosinolate biosynthesis from pentahomomethionine
Organism: Diaphorobacter nitroreducens
7 reactions and 5 genes.

- H2O + L-Cysteine -> H+ + Pyruvate + NH3 + H2S in the cytosol. L-Cysteine hydrogen-sulfide-lyase (deaminating; pyruvate-forming) (EC 4.4.1.1, 4.2.1.15), encoded by NZ_CP016278_1_1361493_1362770 or NZ_CP016278_1_3646229_3644937 or NZ_CP016278_1_561856_563037 or NZ_CP016278_1_653924_652644. KEGG R00782; MetaNetX MNXR96994.
- H2O + L-Cystine <-> Pyruvate + NH3 + Thiocysteine in the cytosol. L-Cystine L-Cysteine-lyase (deaminating) (EC 4.4.1.1, 4.2.1.15), encoded by NZ_CP016278_1_1361493_1362770 or NZ_CP016278_1_3646229_3644937 or NZ_CP016278_1_561856_563037 or NZ_CP016278_1_653924_652644. KEGG R02408; MetaNetX MNXR96943.
- H2O + Cystathionine -> Pyruvate + NH3 + Homocysteine in the cytosol. Cystathionine L-homocysteine-lyase (deaminating) (EC 4.4.1.13, 4.4.1.6, 4.4.1.8), encoded by NZ_CP016278_1_1346368_1345160.
- H2O + Selenocystathionine -> Pyruvate + NH3 + Selenohomocysteine in the cytosol. Selenocystathionine L-homocysteine-lyase (deaminating) (EC 4.4.1.13, 4.4.1.6, 4.4.1.8), encoded by NZ_CP016278_1_1346368_1345160. KEGG R04941; MetaNetX MNXR104316.
- H2O + H+ + S-Alkyl-L-cysteine -> Pyruvate + NH3 + Alkyl thiol in the cytosol. S-Alkyl-L-cysteine alkylthiol-lyase (deaminating) (EC 4.4.1.13, 4.4.1.6, 4.4.1.8), encoded by NZ_CP016278_1_1346368_1345160. KEGG R02953; MetaNetX MNXR107849.
- H2O + H+ + S-Aryl-L-cysteine -> Pyruvate + NH3 + RSH in the cytosol. RS-CH2-CH(NH3+)COO- thiol-lyase (deaminating) (EC 4.4.1.13, 4.4.1.6, 4.4.1.8), encoded by NZ_CP016278_1_1346368_1345160. KEGG R03528; MetaNetX MNXR108231.
- H2O + (2R)-2-azaniumyl-4-{[(2R)-2-azaniumyl-2-carboxylatoethyl]sulfanyl}butanoate -> Pyruvate + NH3 + Homocysteine in the cytosol. L-cystathionine L-homocysteine-lyase (deaminating; pyruvate-forming) (EC 4.4.1.13, 4.4.1.6, 4.4.1.8), encoded by NZ_CP016278_1_1346368_1345160.

Genes: NZ_CP016278_1_1361493_1362770, NZ_CP016278_1_3646229_3644937, NZ_CP016278_1_561856_563037, NZ_CP016278_1_653924_652644, NZ_CP016278_1_1346368_1345160